Halo-GEM_v1 (Halo-GEM): Membrane Lipid Metabolism
Organism: an organism that the file does not name
43 reactions and 20 genes.

1. 3-hydroxyacyl-CoA dehydrogenase (3-oxooctadecanoyl-CoA), peroxisomal, EC 1.1.1.35
   3-Oxooctadecanoyl-CoA + NADH + H+ ⇌ (S)-3-Hydroxyoctadecanoyl-CoA + NAD+  (cytosol)
   Genes: TD01GL001327

2. 3-hydroxyacyl-CoA dehydratase (3-hydroxyoctadecanoyl-CoA), EC 4.2.1.134, 4.2.1.17
   (S)-3-Hydroxyoctadecanoyl-CoA ⇌ Trans-Octadec-2-enoyl-CoA + H2O  (cytosol)
   Genes: TD01GL001327

3. 3-cis-2-trans-enoyl-CoA isomerase, EC 5.3.3.8
   Octadecenoyl-CoA (n-C18:1CoA) ⇌ Trans-Octadec-2-enoyl-CoA  (cytosol)
   Genes: TD01GL001327

4. Acyl-CoA dehydrogenase (octadecanoyl-CoA)
   FAD + Stearoyl-CoA (n-C18:0CoA) ⇌ Trans-Octadec-2-enoyl-CoA + FADH2  (cytosol)
   Genes: TD01GL002124

5. 3-cis-2-trans-enoyl-CoA isomerase, EC 5.3.3.8
   Tetradecenoyl-CoA (n-C14:1CoA) ⇌ 2E)-tetradec-2-enoyl-CoA  (cytosol)
   Genes: TD01GL001327

6. 3-hydroxyacyl-CoA dehydratase (3-hydroxytetradecanoyl-CoA), EC 4.2.1.17, 4.2.1.74
   (S)-3-Hydroxytetradecanoyl-CoA ⇌ 2E)-tetradec-2-enoyl-CoA + H2O  (cytosol)
   Genes: TD01GL001327

7. Acyl-CoA dehydrogenase (tetradecanoyl-CoA), EC 1.3.3.6, 1.3.8.7, 1.3.8.8, 1.3.8.9, 1.3.99.-, 1.3.99.3
   FAD + myristoyl-CoA ⇌ 2E)-tetradec-2-enoyl-CoA + FADH2  (cytosol)
   Genes: TD01GL002124

8. 3-cis-2-trans-enoyl-CoA isomerase, EC 5.3.3.8
   Hexadecenoyl-CoA (n-C16:1CoA) ⇌ Trans-Hexadec-2-enoyl-CoA  (cytosol)
   Genes: TD01GL001327

9. 3-hydroxyacyl-CoA dehydratase (3-hydroxyhexadecanoyl-CoA), EC 4.2.1.17, 4.2.1.74
   (S)-3-Hydroxyhexadecanoyl-CoA ⇌ Trans-Hexadec-2-enoyl-CoA + H2O  (cytosol)
   Genes: TD01GL001327

10. Acyl-CoA dehydrogenase (hexadecanoyl-CoA), EC 1.3.3.6, 1.3.8.7, 1.3.8.8, 1.3.8.9, 1.3.99.-, 1.3.99.3
   FAD + Palmitoyl-CoA (n-C16:0CoA) ⇌ Trans-Hexadec-2-enoyl-CoA + FADH2  (cytosol)
   Genes: TD01GL002124

11. Acetyl-CoA acyltransferase (hexadecanoyl-CoA), (r)
   CoA + 3-Oxooctadecanoyl-CoA ⇌ acetyl-CoA + Palmitoyl-CoA (n-C16:0CoA)  (cytosol)
   Genes: TD01GL001328

12. Acetyl-CoA carboxylase, EC 6.4.1.2
   acetyl-CoA + ATP + carbonic acid → ADP + malonyl-CoA + H+ + phosphate  (cytosol)
   Genes: TD01GL000539 and TD01GL001636 and TD01GL002042 and TD01GL002043

13. Malonyl-CoA-ACP transacylase, EC 2.3.1.-, 2.3.1.0, 2.3.1.39, 2.3.1.85, 2.3.1.86
   Acyl carrier protein + malonyl-CoA ⇌ CoA + Malonyl-acyl-carrierprotein-  (cytosol)
   Genes: TD01GL002266 and TD01GL002268

14. Malonyl-ACP decarboxylase, EC 2.3.1.-, 4.1.1.87
   Malonyl-acyl-carrierprotein- + H+ → Acetyl-ACP + CO2  (cytosol)
   Genes: TD01GL000147

15. Beta-ketoacyl-ACP synthase, EC 2.3.1.-, 2.3.1.179, 2.3.1.180, 2.3.1.41, 2.3.1.85, 2.3.1.86
   Acetyl-ACP + Malonyl-acyl-carrierprotein- + H+ → Acyl carrier protein + Acetoacetyl-ACP + CO2  (cytosol)
   Genes: TD01GL002265 or TD01GL000147

16. Acetyl-CoA ACP transacylase, EC 2.3.1.-, 2.3.1.179, 2.3.1.180, 2.3.1.38, 2.3.1.41, 2.3.1.85, 2.3.1.86
   acetyl-CoA + Acyl carrier protein ⇌ Acetyl-ACP + CoA  (cytosol)
   Genes: TD01GL001279 and TD01GL002266

17. Beta-ketoacyl-ACP synthase (2), EC 2.3.1.180
   acetyl-CoA + Malonyl-acyl-carrierprotein- + H+ → Acetoacetyl-ACP + CO2 + CoA  (cytosol)
   Genes: TD01GL001279 or TD01GL003141

18. Acetyl-CoA C-acyltransferase (tetradecanoyl-CoA) (r), EC 2.3.1.155, 2.3.1.16, 2.3.1.9
   acetyl-CoA + myristoyl-CoA ⇌ 3-Oxohexadecanoyl-CoA + CoA  (cytosol)
   Genes: TD01GL001328

19. 3-hydroxyacyl-CoA dehydrogenase (3-oxohexadecanoyl-CoA), EC 1.1.1.211, 1.1.1.35
   3-Oxohexadecanoyl-CoA + NADH + H+ ⇌ (S)-3-Hydroxyhexadecanoyl-CoA + NAD+  (cytosol)
   Genes: TD01GL001327

20. Acetyl-CoA C-acyltransferase (butanoyl-CoA) (r), EC 2.3.1.16, 2.3.1.9
   acetyl-CoA + butanoyl-CoA ⇌ CoA + 3-oxohexanoyl-CoA  (cytosol)
   Genes: TD01GL001318 or TD01GL001328

21. 3-hydroxyacyl-CoA dehydrogenase (3-oxohexanoyl-CoA), EC 1.1.1.211, 1.1.1.35
   3-oxohexanoyl-CoA + NADH + H+ ⇌ NAD+ + (S)-3-hydroxyhexanoyl-CoA  (cytosol)
   Genes: TD01GL001327

22. 3-hydroxyacyl-CoA dehydratase (3-hydroxyhexanoyl-CoA), EC 4.2.1.17, 4.2.1.74
   (S)-3-hydroxyhexanoyl-CoA ⇌ trans-hex-2-enoyl-CoA + H2O  (cytosol)
   Genes: TD01GL001327 or TD01GL000992

23. Acyl-CoA dehydrogenase (hexanoyl-CoA), EC 1.3.99.3
   FAD + Hexanoyl-CoA (n-C6:0CoA) ⇌ trans-hex-2-enoyl-CoA + FADH2  (cytosol)
   Genes: TD01GL002124

24. Acetyl-CoA C-acyltransferase (hexanoyl-CoA) (r), EC 2.3.1.9
   acetyl-CoA + Hexanoyl-CoA (n-C6:0CoA) ⇌ CoA + 3-Oxooctanoyl-CoA  (cytosol)
   Genes: TD01GL001328

25. 3-hydroxyacyl-CoA dehydrogenase (3-oxooctanoyl-CoA), EC 1.1.1.211, 1.1.1.35
   3-Oxooctanoyl-CoA + NADH + H+ ⇌ (S)-3-Hydroxyoctanoyl-CoA + NAD+  (cytosol)
   Genes: TD01GL001327

26. 3-hydroxyacyl-CoA dehydratase (3-hydroxyoctanoyl-CoA), EC 4.2.1.17, 4.2.1.74
   (S)-3-Hydroxyoctanoyl-CoA ⇌ Trans-Oct-2-enoyl-CoA + H2O  (cytosol)
   Genes: TD01GL001327

27. Acyl-CoA dehydrogenase (octanoyl-CoA), EC 1.3.3.6, 1.3.8.7, 1.3.8.8, 1.3.99.-, 1.3.99.3
   octanoyl-CoA + FAD ⇌ Trans-Oct-2-enoyl-CoA + FADH2  (cytosol)
   Genes: TD01GL002124

28. Acetyl-CoA C-acyltransferase (dodecanoyl-CoA) (r), EC 2.3.1.16, 2.3.1.9
   acetyl-CoA + Dodecanoyl-CoA (n-C12:0CoA) ⇌ CoA + 3-Oxotetradecanoyl-CoA  (cytosol)
   Genes: TD01GL001328

29. 3-hydroxyacyl-CoA dehydrogenase (3-oxotetradecanoyl-CoA), EC 1.1.1.211, 1.1.1.35
   3-Oxotetradecanoyl-CoA + NADH + H+ ⇌ (S)-3-Hydroxytetradecanoyl-CoA + NAD+  (cytosol)
   Genes: TD01GL001327

30. Acetyl-CoA C-acyltransferase (decanoyl-CoA) (r), EC 2.3.1.9
   acetyl-CoA + Decanoyl-CoA (n-C10:0CoA) ⇌ CoA + 3-Oxododecanoyl-CoA  (cytosol)
   Genes: TD01GL001328

31. 3-hydroxyacyl-CoA dehydrogenase (3-oxododecanoyl-CoA), EC 1.1.1.211, 1.1.1.35
   3-Oxododecanoyl-CoA + NADH + H+ ⇌ (S)-3-Hydroxydodecanoyl-CoA + NAD+  (cytosol)
   Genes: TD01GL001327

32. 3-hydroxyacyl-CoA dehydratase (3-hydroxydodecanoyl-CoA), EC 4.2.1.17, 4.2.1.74
   (S)-3-Hydroxydodecanoyl-CoA ⇌ Trans-Dodec-2-enoyl-CoA + H2O  (cytosol)
   Genes: TD01GL001327

33. Acyl-CoA dehydrogenase (dodecanoyl-CoA), EC 1.3.3.6, 1.3.8.7, 1.3.8.8, 1.3.99.-, 1.3.99.3
   FAD + Dodecanoyl-CoA (n-C12:0CoA) ⇌ Trans-Dodec-2-enoyl-CoA + FADH2  (cytosol)
   Genes: TD01GL002124

34. Acetyl-CoA C-acyltransferase (octanoyl-CoA) (r), EC 2.3.1.16, 2.3.1.9
   acetyl-CoA + octanoyl-CoA ⇌ CoA + 3-oxodecanoyl-CoA  (cytosol)
   Genes: TD01GL001328

35. 3-hydroxyacyl-CoA dehydrogenase (3-oxodecanoyl-CoA), EC 1.1.1.211, 1.1.1.35
   3-oxodecanoyl-CoA + NADH + H+ ⇌ (S)-3-hydroxydecanoyl-CoA + NAD+  (cytosol)
   Genes: TD01GL001327

36. 3-hydroxyacyl-CoA dehydratase (3-hydroxydecanoyl-CoA), EC 4.2.1.17, 4.2.1.74
   (S)-3-hydroxydecanoyl-CoA ⇌ (2E)-dec-2-enoyl-CoA + H2O  (cytosol)
   Genes: TD01GL001327

37. Acyl-CoA dehydrogenase (decanoyl-CoA), EC 1.3.99.3
   FAD + Decanoyl-CoA (n-C10:0CoA) ⇌ FADH2 + (2E)-dec-2-enoyl-CoA  (cytosol)
   Genes: TD01GL002124

38. Acetyl-CoA C-acetyltransferase, EC 2.3.1.9
   2 acetyl-CoA ⇌ acetoacetyl-CoA + CoA  (cytosol)
   Genes: phaA3 or TD01GL001318 or TD01GL001328 or TD01GL001300

39. 3-hydroxyacyl-CoA dehydrogenase (acetoacetyl-CoA), EC 1.1.1.35
   acetoacetyl-CoA + NADH + H+ ⇌ (S)-3-hydroxy-isobutanoyl-CoA + NAD+  (cytosol)
   Genes: TD01GL001327 or TD01GL000991

40. 3-hydroxyacyl-CoA dehydratase (3-hydroxybutanoyl-CoA), EC 4.2.1.150, 4.2.1.17, 4.2.1.55
   (S)-3-hydroxy-isobutanoyl-CoA ⇌ crotonyl-CoA + H2O  (cytosol)
   Genes: TD01GL001327 or TD01GL000992

41. Acyl-CoA dehydrogenase (butanoyl-CoA)
   crotonyl-CoA + FADH2 → butanoyl-CoA + FAD  (cytosol)
   Genes: TD01GL002202

42. Acyl-CoA dehydrogenase (butanoyl-CoA), EC 1.3.3.6, 1.3.8.1, 1.3.8.7, 1.3.99.-, 1.3.99.3
   butanoyl-CoA + FAD → crotonyl-CoA + FADH2  (cytosol)
   Genes: TD01GL002124

43. Acetyl-CoA:oxalate CoA-transferase
   acetyl-CoA + Oxalate ⇌ acetate + Oxalyl-CoA  (cytosol)
   Genes: TD01GL000714